Inorganic Ion Transport and Metabolism in Halorhodospira halophila SL1
Subsystem of KBase model GCF_000015585.1, a genome-scale metabolic model of Halorhodospira halophila SL1. It holds 6 reactions and 11 genes.
The model file names no subsystems; reactions are grouped by the subsystem or pathway that their identifiers have in BiGG, VMH, KEGG or MetaCyc, so a group may be only a fragment of its pathway.

1. Cadmium-translocating P-type ATPase, EC 3.6.3.3, 3.6.3.46, 3.A.3.-.-
   H2O [cytosol] + ATP [cytosol] + Cd2+ [cytosol] → ADP [cytosol] + Phosphate [cytosol] + H+ [cytosol] + Cd2+ [extracellular space]
   Genes: HHAL_RS11040

2. phosphate-transporting ATPase, EC 3.6.3.27, 3.A.1.7.-, 7.3.2.1
   H2O [cytosol] + ATP [cytosol] + Phosphate [extracellular space] ⇌ ADP [cytosol] + 2 Phosphate [cytosol] + H+ [cytosol]
   Genes: HHAL_RS00490 and HHAL_RS00500 and HHAL_RS00495 and HHAL_RS00505

3. zinc transport via ABC system, EC 3.A.1.15.-, 7.2.2.s
   H2O [cytosol] + ATP [cytosol] + Zn2+ [extracellular space] → ADP [cytosol] + Phosphate [cytosol] + Zn2+ [cytosol] + H+ [cytosol]
   Genes: HHAL_RS02500 and HHAL_RS08705 and HHAL_RS08700 and HHAL_RS02495 and HHAL_RS08715 and HHAL_RS02505

4. ATP phosphohydrolase (ferric-ion-transporting), EC 3.6.3.30, 7.2.2.e
   H2O [cytosol] + ATP [cytosol] + fe3 [extracellular space] → ADP [cytosol] + Phosphate [cytosol] + H+ [cytosol] + fe3 [cytosol]

5. Mercury (Hg+2) ABC transporter
   H2O [cytosol] + ATP [cytosol] + Hg2+ [cytosol] → ADP [cytosol] + Phosphate [cytosol] + H+ [cytosol] + Hg2+ [extracellular space]
   Genes: HHAL_RS11040

6. Hydrogen sulfide oxidation
   Sulfate + H+ → 2 O2 + H2S  (cytosol)